Lactobacillus fabifermentans T30PCM01 (Tjmoutinho/Lactobacillus): Fatty acid biosynthesis
Organism: Lactiplantibacillus fabifermentans T30PCM01
18 reactions and 5 genes.
The model file names no subsystems; reactions are grouped by the subsystem or pathway that their identifiers have in BiGG, VMH, KEGG or MetaCyc, so a group may be only a fragment of its pathway.

- NADH + 2 H+ + (2E)-Dodecenoyl-[acp] -> NAD + Dodecanoyl-ACP in the cytosol. Dodecanoyl-[acyl-carrier protein]:malonyl-CoA C-acyltransferase(decarboxylating, oxoacyl- and enoyl-reducing) (EC 1.3.1.9, 2.3.1.86), encoded by 1400520_._3_._peg_._1424.
- Dodecanoyl-ACP + Malonyl-acyl-carrierprotein- -> CO2 + 3-oxotetradecanoyl-acp + ACP in the cytosol. dodecanoyl-[acyl-carrier-protein]:malonyl-[acyl-carrier-protein] C-acyltransferase (decarboxylating) (EC 2.3.1.179, 2.3.1.180, 2.3.1.41), encoded by (1400520_._3_._peg_._1414 or 1400520_._3_._peg_._532) and 1400520_._3_._peg_._1418.
- CoA + H+ + hexadecanoyl-acp <-> Palmitoyl-CoA + ACP in the cytosol. [Acyl-carrier-protein] acetyltransferase, encoded by 1400520_._3_._peg_._1416.
- H+ + Malonyl-CoA + ACP <-> CoA + Malonyl-acyl-carrierprotein- in the cytosol. Malonyl-CoA:[acyl-carrier-protein] S-malonyltransferase (EC 2.3.1.39, 2.3.1.85, 2.3.1.86), encoded by 1400520_._3_._peg_._1416.
- Butyryl-ACP + Malonyl-acyl-carrierprotein- -> CO2 + 3-Oxohexanoyl-[acp] + ACP in the cytosol. butyryl-[acyl-carrier protein]:malonyl-[acyl-carrier-protein] C-acyltransferase (decarboxylating) (EC 2.3.1.179, 2.3.1.180, 2.3.1.41), encoded by (1400520_._3_._peg_._1414 or 1400520_._3_._peg_._532) and 1400520_._3_._peg_._1418.
- Acetyl-CoA + ACP <-> CoA + Acetyl-ACP in the cytosol. acetyl-CoA:[acyl-carrier-protein] S-acetyltransferase (EC 2.3.1.179, 2.3.1.180, 2.3.1.38), encoded by (1400520_._3_._peg_._1414 or 1400520_._3_._peg_._532) and 1400520_._3_._peg_._1418.
- Malonyl-acyl-carrierprotein- + Acetyl-ACP -> CO2 + Acetoacetyl-ACP + ACP in the cytosol. Acyl-[acyl-carrier-protein]:malonyl-[acyl-carrier-protein] C-acyltransferase (decarboxylating) (EC 2.3.1.179, 2.3.1.180, 2.3.1.41), encoded by (1400520_._3_._peg_._1414 or 1400520_._3_._peg_._532) and 1400520_._3_._peg_._1418.
- H+ + Hexanoyl-ACP + Malonyl-acyl-carrierprotein- -> CO2 + 3-oxooctanoyl-acp + ACP in the cytosol. hexanoyl-[acyl-carrier protein]:malonyl-[acyl-carrier-protein] C-acyltransferase (decarboxylating) (EC 2.3.1.179, 2.3.1.180, 2.3.1.41), encoded by (1400520_._3_._peg_._1414 or 1400520_._3_._peg_._532) and 1400520_._3_._peg_._1418.
- Decanoyl-ACP + Malonyl-acyl-carrierprotein- -> CO2 + 3-oxododecanoyl-acp + ACP in the cytosol. Decanoyl-[acyl-carrier protein]:malonyl-[acyl-carrier-protein] C-acyltransferase (decarboxylating) (EC 2.3.1.179, 2.3.1.180, 2.3.1.41), encoded by (1400520_._3_._peg_._1414 or 1400520_._3_._peg_._532) and 1400520_._3_._peg_._1418.
- Myristoyl-ACP + Malonyl-acyl-carrierprotein- -> CO2 + 3-oxohexadecanoyl-acp + ACP in the cytosol. Tetradecanoyl-[acyl-carrier protein]:malonyl-[acyl-carrier-protein] C-acyltransferase (decarboxylating) (EC 2.3.1.179, 2.3.1.180, 2.3.1.41), encoded by (1400520_._3_._peg_._1414 or 1400520_._3_._peg_._532) and 1400520_._3_._peg_._1418.
- Octanoyl-ACP + Malonyl-acyl-carrierprotein- -> CO2 + 3-oxodecanoyl-acp + ACP in the cytosol. Octanoyl-[acyl-carrier protein]:malonyl-[acyl-carrier-protein] C-acyltransferase (decarboxylating) (EC 2.3.1.179, 2.3.1.180, 2.3.1.41), encoded by (1400520_._3_._peg_._1414 or 1400520_._3_._peg_._532) and 1400520_._3_._peg_._1418.
- NADH + 2 H+ + (2E)-Decenoyl-[acp] -> NAD + Decanoyl-ACP in the cytosol. Decanoyl-[acyl-carrier protein]:malonyl-CoA C-acyltransferase(decarboxylating, oxoacyl- and enoyl-reducing) (EC 1.3.1.9, 2.3.1.86), encoded by 1400520_._3_._peg_._1424.
- NADH + 2 H+ + But-2-enoyl-[acyl-carrier protein] -> NAD + Butyryl-ACP in the cytosol. Butyryl-[acyl-carrier protein]:malonyl-CoA C-acyltransferase(decarboxylating, oxoacyl- and enoyl-reducing) (EC 1.3.1.9, 2.3.1.86), encoded by 1400520_._3_._peg_._1424.
- NADH + H+ + (2E)-Octadecenoyl-[acp] <-> NAD + Stearoyl-[acyl-carrier protein] in the cytosol. rxn07579 (EC 1.3.1.-, 1.3.1.9), encoded by 1400520_._3_._peg_._1424.
- NADH + H+ + (2E)-Octenoyl-[acp] -> NAD + Octanoyl-ACP in the cytosol. Octanoyl-[acyl-carrier protein]:malonyl-CoA C-acyltransferase(decarboxylating, oxoacyl- and enoyl-reducing) (EC 1.3.1.9, 2.3.1.86), encoded by 1400520_._3_._peg_._1424.
- NADH + H+ + (2E)-Hexadecenoyl-[acp] -> NAD + hexadecanoyl-acp in the cytosol. Hexadecanoyl-[acyl-carrier protein]:malonyl-CoA C-acyltransferase(decarboxylating, oxoacyl- and enoyl-reducing) (EC 1.3.1.9, 2.3.1.86), encoded by 1400520_._3_._peg_._1424.
- NADH + 2 H+ + (2E)-Tetradecenoyl-[acp] -> NAD + Myristoyl-ACP in the cytosol. Tetradecanoyl-[acyl-carrier protein]:malonyl-CoA C-acyltransferase(decarboxylating, oxoacyl- and enoyl-reducing) (EC 1.3.1.9, 2.3.1.86), encoded by 1400520_._3_._peg_._1424.
- NADH + H+ + (2E)-Hexenoyl-[acp] -> NAD + Hexanoyl-ACP in the cytosol. Hexanoyl-[acyl-carrier protein]:malonyl-CoA C-acyltransferase(decarboxylating, oxoacyl- and enoyl-reducing) (EC 1.3.1.9, 2.3.1.86), encoded by 1400520_._3_._peg_._1424.